cob(II)yrinate a,c-diamide biosynthesis II (late cobalt incorporation) in an organism or community that the file does not name
Subsystem of 380_genome (pavan-kumar-s/community_modelling), a genome-scale metabolic model of an organism or community that the file does not name. It holds 6 reactions and 3 genes.

1. S-Adenosyl-L-methionine:uroporphyrin-III C-methyltransferase (rxn02287_c0), EC 2.1.1.107
   2 S-Adenosyl-L-methionine + UroporphyrinogenIII ⇌ H+ + 2 S-Adenosyl-homocysteine + Precorrin 2  (cytosol)
   Genes: NODE_5_19412_17907

2. S-adenosyl-L-methionine:uroporphyrinogen-III C-methyltransferase (rxn05005_c0), EC 2.1.1.107
   S-Adenosyl-L-methionine + UroporphyrinogenIII ⇌ H+ + S-Adenosyl-homocysteine + Precorrin 1  (cytosol)
   Genes: NODE_5_19412_17907

3. S-adenosyl-L-methionine:precorrin-1 C-methyltransferase (rxn05006_c0), EC 2.1.1.107
   S-Adenosyl-L-methionine + Precorrin 1 ⇌ S-Adenosyl-homocysteine + Precorrin 2  (cytosol)
   Genes: NODE_5_19412_17907

4. Precorrin 8X 11,12-methylmutase (rxn03512_c0), EC 5.4.99.61, 5.4.1.2
   3 H+ + Precorrin 8 ⇌ Hydrogenobyrinate  (cytosol)
   Genes: NODE_5_11249_10632

5. rxn06887 (rxn06887_c0), EC 6.3.5.9
   2 H2O + 2 ATP + 2 L-Glutamine + Hydrogenobyrinate → 2 Phosphate + 2 H+ + 2 ADP + 2 L-Glutamate + Hydrogenobyrinate diamide  (cytosol)
   Genes: NODE_5_27848_26556

6. precorrin-8X methylmutase (rxn04052_c0), EC 5.4.99.61, 5.4.1.2
   Cobalt-precorrin 8 → Cobyrinate  (cytosol)
   Genes: NODE_5_11249_10632